tricarboxylic acid cycle in Arabidopsis thaliana
Subsystem of Arnold2014_fum2_Cold_Loopless (HAHerrmann/FluxSamplingCol0Fum2), a genome-scale metabolic model of Arabidopsis thaliana. It holds 5 reactions and 16 genes.

- Isocitrate + Nicotinamide adenine dinucleotide → CO2, carbon dioxide + Nicotinamide adenine dinucleotide - reduced + alpha-Ketoglutarate, 2-Oxoglutarate in the mitochondrion. iCit dehydrogenase (EC 1.1.1.41), encoded by (IDH1 [AT4G35260] or IDH2 [AT2G17130] or IDH-III [AT4G35650]) and (IDH-V [AT5G03290] or IDH-VI [AT3G09810]). Closed in the default model.
- Lipoamide + alpha-Ketoglutarate, 2-Oxoglutarate + H+, proton → CO2, carbon dioxide + Succinyldihydrolipoamide in the mitochondrion. KG dehydrogenase (EC 1.2.4.2), encoded by 2*(AT5G65750 or AT3G55410). Closed in the default model.
- Succinyldihydrolipoamide + Coenzyme A → Dihydrolipoamide + Succinyl-CoA in the mitochondrion. DHL succinyltransferase (EC 2.3.1.61), encoded by 3*(AT5G55070 or AT4G26910). Closed in the default model.
- Adenosine diphosphate + Orthophosphate + Succinyl-CoA → Succinate + Adenosine triphosphate + Coenzyme A in the mitochondrion. SCA-CoA ligase (EC 6.2.1.5), encoded by (AT5G08300 or AT5G23250) and AT2G20420. Closed in the default model.
- H2O, water + Fumarate → Malate in the mitochondrion. Fum hydratase (EC 4.2.1.2), encoded by FUM1 [AT2G47510] or FUM2 [AT5G50950]. Closed in the default model.